Cardiolipin Biosynthesis CL(14:0/22:6(4Z,7Z,10Z,13Z,16Z,19Z)/16:1(9Z)/20:2(11Z,14Z)) (SMP0661885)

Organism: Rattus norvegicus
Category: Metabolite Pathway / Metabolic
Propagated by homology from SMP02

Description
Cardiolipin (CL) is an important component of the inner mitochondrial membrane where it constitutes about 20% of the total lipid composition. It is essential for the optimal function of numerous enzymes that are involved in mitochondrial energy metabolism (Wikipedia). Cardiolipin biosynthesis occurs mainly in the mitochondria, but there also exists an alternative synthesis route for CDP-diacylglycerol that takes place in the endoplasmic reticulum. This second route may supplement this pathway. All membrane-localized enzymes are coloured dark green in the image. First, dihydroxyacetone phosphate (or glycerone phosphate) from glycolysis is used by the cytosolic enzyme glycerol-3-phosphate dehydrogenase [NAD(+)] to synthesize sn-glycerol 3-phosphate. Second, the mitochondrial outer membrane enzyme glycerol-3-phosphate acyltransferase esterifies an acyl-group to the sn-1 position of sn-glycerol 3-phosphate to form 1-acyl-sn-glycerol 3-phosphate (lysophosphatidic acid or LPA). Third, the enzyme 1-acyl-sn-glycerol-3-phosphate acyltransferase converts LPA into phosphatidic acid (PA or 1,2-diacyl-sn-glycerol 3-phosphate) by esterifying an acyl-group to the sn-2 position of the glycerol backbone. PA is then transferred to the inner mitochondrial membrane to continue cardiolipin synthesis. Fourth, magnesium-dependent phosphatidate cytidylyltransferase catalyzes the conversion of PA into CDP-diacylglycerol. Fifth, CDP-diacylglycerol--glycerol-3-phosphate 3-phosphatidyltransferase synthesizes phosphatidylglycerophosphate (PGP). Sixth, phosphatidylglycerophosphatase and protein-tyrosine phosphatase dephosphorylates PGP to form phosphatidylglycerol (PG). Last, cardiolipin synthase catalyzes the synthesis of cardiolipin by transferring a phosphatidyl group from a second CDP-diacylglycerol to PG. It requires a divalent metal cation cofactor.

References
PMID 15057822, PMID 22673903, PMID 15489334, PMID 15632090